NUCLEOTIDE INTERCONVERSION in an organism or community that the file does not name
Subsystem of iCHO1766 (KontoravdiLab/Bilevel-strain-design), a genome-scale metabolic model of an organism or community that the file does not name. It holds 172 reactions and 118 genes.

1. ADPribose diphosphatase (ADPRDP), EC 3.6.1.13
   H2O + ADPribose => 2 H+ + AMP(2-) + alpha-D-Ribose 5-phosphate  (cytosol)
   Genes: (100772118) or (100767531)

2. adenylate kinase (ADK1), EC 2.7.4.3
   ATP(4-) + AMP(2-) <=> 2 ADP(3-)  (cytosol)
   Genes: (100758717) or (100759346) or (100761703) or (100760489) or (100767050) or (100752880) or (100774576)

3. cytidylate kinase (CMP) (CYTK1), EC 2.7.4.14, 2.7.4.25
   ATP(4-) + CMP <=> ADP(3-) + CDP  (cytosol)
   Genes: (100758717) or (100752880) or (100760489) or (100767050)

4. cytidylate kinase (dCMP) (CYTK2), EC 2.7.4.13, 2.7.4.14, 2.7.4.25
   ATP(4-) + dCMP <=> ADP(3-) + dCDP  (cytosol)
   Genes: (100758717) or (100752880) or (100760489) or (100767050)

5. nucleoside-diphosphate kinase (ATP:GDP) (NDPK1), EC 2.7.4.6
   ATP(4-) + GDP <=> ADP(3-) + GTP  (cytosol)
   Genes: (100765914 and 100765627) or (100752009) or (100762945) or (100763307) or (100774762) or (100759346) or (100761703) or (100760489) or (100767050) or (100752880) or (100758717)

6. nucleoside-diphosphate kinase (ATP:dIDP) (NDPK10), EC 2.7.4.6
   ATP(4-) + dIDP; 2'-deoxyinosine-5'-diphosphate(3-) <=> ADP(3-) + dITP(4-)  (cytosol)
   Genes: (100765914 and 100765627) or (100752009) or (100762945) or (100763307) or (100774762) or (100759346) or (100761703) or (100760489) or (100767050) or (100752880) or (100758717)

7. nucleoside-diphosphate kinase (ATP:UDP) (NDPK2), EC 2.7.4.6
   ATP(4-) + UDP <=> ADP(3-) + UTP  (cytosol)
   Genes: (100765914 and 100765627) or (100752009) or (100762945) or (100763307) or (100774762) or (100759346) or (100761703) or (100760489) or (100752880)

8. nucleoside-diphosphate kinase (ATP:CDP) (NDPK3), EC 2.7.4.6
   ATP(4-) + CDP <=> ADP(3-) + CTP  (cytosol)
   Genes: (100765914 and 100765627) or (100752009) or (100762945) or (100763307) or (100774762) or (100759346) or (100761703) or (100760489) or (100767050) or (100752880) or (100758717)

9. nucleoside-diphosphate kinase (ATP:dTDP) (NDPK4), EC 2.7.4.6
   ATP(4-) + dTDP <=> ADP(3-) + dTTP  (cytosol)
   Genes: (100765914 and 100765627) or (100752009) or (100762945) or (100763307) or (100774762) or (100759346) or (100761703) or (100760489) or (100767050) or (100752880)

10. Nucleoside-diphosphate kinase (ATP:dGDP) (NDPK5), EC 2.7.4.6
   ATP(4-) + dGDP <=> ADP(3-) + dGTP  (cytosol)
   Genes: (100765914 and 100765627) or (100752009) or (100762945) or (100763307) or (100774762) or (100759346) or (100761703) or (100760489) or (100767050) or (100752880) or (100758717)

11. Nucleoside-diphosphate kinase (ATP:dUDP) (NDPK6), EC 2.7.4.6
   ATP(4-) + dUDP <=> ADP(3-) + dUTP  (cytosol)
   Genes: (100765914 and 100765627) or (100752009) or (100762945) or (100763307) or (100774762) or (100759346) or (100761703) or (100760489) or (100767050) or (100752880) or (100758717)

12. nucleoside-diphosphate kinase (ATP:dCDP) (NDPK7), EC 2.7.4.6
   ATP(4-) + dCDP <=> ADP(3-) + dCTP  (cytosol)
   Genes: (100765914 and 100765627) or (100752009) or (100762945) or (100763307) or (100774762) or (100759346) or (100761703) or (100760489) or (100767050) or (100752880)

13. Nucleoside-diphosphate kinase (ATP:dADP) (NDPK8), EC 2.7.4.6
   ATP(4-) + dADP <=> ADP(3-) + dATP  (cytosol)
   Genes: (100765914 and 100765627) or (100752009) or (100762945) or (100763307) or (100774762) or (100759346) or (100761703) or (100760489) or (100767050) or (100752880)

14. nucleoside-diphosphate kinase (ATP:IDP) (NDPK9), EC 2.7.4.6
   ATP(4-) + IDP(3-) <=> ADP(3-) + ITP(3-)  (cytosol)
   Genes: (100765914 and 100765627) or (100752009) or (100762945) or (100763307) or (100774762) or (100759346) or (100761703) or (100760489) or (100767050) or (100752880)

15. ribonucleoside-diphosphate reductase (ADP) (RNDR1), EC 1.17.4.1
   ADP(3-) + Reduced thioredoxin => H2O + Oxidized thioredoxin + dADP  (cytosol)
   Genes: 100761591 and (100768429 or 100752542)

16. adenylate kinase (d form) (ADKd)
   dAMP(2-) + dATP <=> 2 dADP  (cytosol)
   Genes: 100758717

17. cytidylate kinase (dCMP,dATP) (CYTK13)
   dATP + dCMP <=> dADP + dCDP  (cytosol)
   Genes: 100758717

18. cytidylate kinase (CMP,dATP) (CYTK8)
   CMP + dATP <=> CDP + dADP  (cytosol)
   Genes: 100758717

19. cytidylate kinase (CMP,dGTP) (CYTK10)
   CMP + dGTP <=> CDP + dGDP  (cytosol)
   Genes: 100758717

20. cytidylate kinase (CMP)(GTP) (CYTK3)
   GTP + CMP <=> GDP + CDP  (cytosol)
   Genes: (100758717) or (100752880) or (100761703) or (100760489) or (100767050)

21. cytidylate kinase (dCMP) (CYTK5)
   CTP + dCMP <=> CDP + dCDP  (cytosol)
   Genes: 100758717

22. cytidylate kinase (CMP,CTP) (CYTK6)
   CTP + CMP <=> 2 CDP  (cytosol)
   Genes: 100758717

23. cytidylate kinase (CMP,UTP) (CYTK7)
   UTP + CMP <=> CDP + UDP  (cytosol)
   Genes: 100758717

24. cytidylate kinase (CMP,dCTP) (CYTK9)
   CMP + dCTP <=> CDP + dCDP  (cytosol)
   Genes: 100758717

25. ribonucleoside-diphosphate reductase (CDP) (RNDR3), EC 1.17.4.1
   CDP + Reduced thioredoxin => H2O + Oxidized thioredoxin + dCDP  (cytosol)
   Genes: 100761591 and (100768429 or 100752542)

26. cytidylate kinase (dCMP,dGTP) (CYTK11)
   dGTP + dCMP <=> dGDP + dCDP  (cytosol)
   Genes: 100758717

27. cytidylate kinase (dCMP,dCTP) (CYTK12)
   dCMP + dCTP <=> 2 dCDP  (cytosol)
   Genes: 100758717

28. cytidylate kinase (dCMP,UTP) (CYTK14)
   UTP + dCMP <=> UDP + dCDP  (cytosol)
   Genes: 100758717

29. cytidylate kinase (dCMP)(GTP) (CYTK4)
   GTP + dCMP <=> GDP + dCDP  (cytosol)
   Genes: (100758717) or (100761703) or (100760489) or (100767050)

30. UMP kinase (dCTP) (UMPK6)
   UMP(2-) + dCTP <=> UDP + dCDP  (cytosol)
   Genes: 100758717

31. nucleoside-diphosphatase (dCDP) (NDP6), EC 3.6.1.12, 3.6.1.6
   H2O + dCDP => H+ + phosphate + dCMP  (cytosol)

32. UMP kinase (dGTP) (UMPK7)
   UMP(2-) + dGTP <=> UDP + dGDP  (cytosol)
   Genes: 100758717

33. deoxyguanylate kinase (dGMP:ATP) (DGK1), EC 2.7.4.12, 2.7.4.13, 2.7.4.8
   ATP(4-) + dGMP <=> ADP(3-) + dGDP  (cytosol)
   Genes: 100770439

34. UMP kinase (UMPK), EC 2.7.4.14, 2.7.4.22, 2.7.4.4
   ATP(4-) + UMP(2-) <=> ADP(3-) + UDP  (cytosol)
   Genes: 100758717

35. adentylate kinase (GTP) (ADK3), EC 2.7.4.10, 2.7.4.4
   AMP(2-) + GTP <=> ADP(3-) + GDP  (cytosol)
   Genes: (100761703) or (100760489) or (100767050)

36. dTMP kinase (DTMPK), EC 2.7.4.12, 2.7.4.13, 2.7.4.9
   ATP(4-) + dTMP <=> ADP(3-) + dTDP  (cytosol)
   Genes: 100755252

37. guanylate kinase (GMP:ATP) (GK1), EC 2.7.4.8
   ATP(4-) + GMP(3-) <=> ADP(3-) + GDP  (cytosol)
   Genes: 100770439

38. thioredoxin reductase (NADPH) (TRDR), EC 1.6.4.5, 1.8.1.9
   H+ + NADPH(-4) + Oxidized thioredoxin => NADP(-3) + Reduced thioredoxin  (cytosol)
   Genes: 100771594

39. ribonucleoside-diphosphate reductase (GDP) (RNDR2), EC 1.17.4.1
   GDP + Reduced thioredoxin => H2O + Oxidized thioredoxin + dGDP  (cytosol)
   Genes: 100761591 and (100768429 or 100752542)

40. ribonucleoside-diphosphate reductase (UDP) (RNDR4), EC 1.17.4.1
   UDP + Reduced thioredoxin => H2O + Oxidized thioredoxin + dUDP  (cytosol)
   Genes: 100761591 and (100768429 or 100752542)

41. nucleoside-diphosphatase (dUDP) (NDP8), EC 3.6.1.23
   H2O + dUDP => H+ + phosphate + dUMP  (cytosol)

42. thymidylate synthase (TMDS), EC 2.1.1.45
   5,10-Methylenetetrahydrofolate + dUMP => dTMP + 7,8-Dihydrofolate  (cytosol)
   Genes: 100754276

43. dUTP:cytidine 5-phosphotransferase Pyrimidine metabolism EC:2.7.1.48 (r0531)
   Cytidine + dUTP <=> H+ + CMP + dUDP  (cytosol)

44. dUTP:uridine 5-phosphotransferase Pyrimidine metabolism EC:2.7.1.48 (r1156)
   Uridine + dUTP <=> H+ + UMP(2-) + dUDP  (cytosol)

45. UMP kinase (CTP) (UMPK2)
   CTP + UMP(2-) <=> CDP + UDP  (cytosol)
   Genes: 100758717

46. UMP kinase (UTP) (UMPK3)
   UTP + UMP(2-) <=> 2 UDP  (cytosol)
   Genes: 100758717

47. UMP kinase (GTP) (UMPK4)
   GTP + UMP(2-) <=> GDP + UDP  (cytosol)
   Genes: 100758717

48. UMP kinase (dATP) (UMPK5)
   UMP(2-) + dATP <=> UDP + dADP  (cytosol)
   Genes: 100758717

49. Nucleoside triphosphate pyrophosphorylase (itp) (NTPP9), EC 3.6.1.-, 3.6.1.8, 3.6.1.9
   H2O + ITP(3-) => H+ + Diphosphate(3-) + IMP  (cytosol)
   Genes: 100768122

50. adenylosuccinate synthase (ADSS), EC 6.3.4.4
   L-aspartate(1-) + GTP + IMP => 2 H+ + phosphate + GDP + N6-(1,2-Dicarboxyethyl)-AMP  (cytosol)
   Genes: (100767083) or (100751825)

51. adenylosuccinate lyase (ADSL1)
   N6-(1,2-Dicarboxyethyl)-AMP => AMP(2-) + Fumarate  (cytosol)
   Genes: 100689060

52. Adenosine monophosphate deaminase (AMPDA), EC 3.5.4.17, 3.5.4.6
   H+ + H2O + AMP(2-) => Ammonium + IMP  (cytosol)
   Genes: (100774910) or (100757901) or (100758386)

53. IMP dehydrogenase (IMPD), EC 1.1.1.205
   NAD(1-) + H2O + IMP => H+ + NADH(2-) + Xanthosine 5'-phosphate  (cytosol)
   Genes: (100760550) or (100689398)

54. GMP synthase (GMPS2), EC 6.3.5.2
   H2O + ATP(4-) + L-glutamine + Xanthosine 5'-phosphate => 2 H+ + L-glutamate(1-) + AMP(2-) + Diphosphate(3-) + GMP(3-)  (cytosol)
   Genes: 100756126

55. 5'-nucleotidase (AMP) (NTD7), EC 3.1.3.5
   H2O + AMP(2-) => phosphate + adenosine  (cytosol)
   Genes: (100757075) or (100765193) or (100755966) or (100772070)

56. adenosine kinase (ADNK1), EC 2.7.1.20, 2.7.1.74
   ATP(4-) + adenosine => H+ + ADP(3-) + AMP(2-)  (cytosol)
   Genes: 100736551

57. purine-nucleoside phosphorylase (Adenosine) (PUNP1), EC 2.4.2.1
   phosphate + adenosine <=> adenine + alpha-D-Ribose 1-phosphate  (cytosol)
   Genes: 100757729

58. purine-nucleoside phosphorylase (Xanthosine) (PUNP7), EC 2.4.2.-, 2.4.2.1
   phosphate + xanthosine <=> alpha-D-Ribose 1-phosphate + Xanthine  (cytosol)
   Genes: 100757729

59. 5'-nucleotidase (GMP) (NTD9), EC 3.1.3.5
   H2O + GMP(3-) => phosphate + Guanosine  (cytosol)
   Genes: (100757075) or (100765193)

60. Guanosine aminohydrolase EC:3.5.4.15 (r1384)
   H+ + H2O + Guanosine => Ammonium + xanthosine  (cytosol)

61. GMP reductase (GMPR), EC 1.7.1.7
   2 H+ + NADPH(-4) + GMP(3-) => Ammonium + NADP(-3) + IMP  (cytosol)
   Genes: (100758075) or (100765304)

62. 5'-nucleotidase (XMP) (NTD10), EC 3.1.3.5
   H2O + Xanthosine 5'-phosphate => phosphate + xanthosine  (cytosol)
   Genes: 100765193

63. Nucleoside triphosphate pyrophosphorylase (ditp) (NTPP10), EC 3.6.1.-, 3.6.1.66
   H2O + dITP(4-) => H+ + Diphosphate(3-) + dIMP; 2'-deoxyinosine 5'-phosphate(2-)  (cytosol)
   Genes: 100768122

64. 5'-nucleotidase (dIMP) (NTD12)
   H2O + dIMP; 2'-deoxyinosine 5'-phosphate(2-) => phosphate + Deoxyinosine  (cytosol)
   Genes: (100757075) or (100765193)

65. ADPribose diphosphatase (mitochondrial) (ADPRDPm), EC 3.6.1.13
   H2O + ADPribose => 2 H+ + AMP(2-) + alpha-D-Ribose 5-phosphate  (mitochondrion)
   Genes: 100766764

66. adenylate kinase, mitochondrial (ADK1m), EC 2.7.4.3
   ATP(4-) + AMP(2-) <=> 2 ADP(3-)  (mitochondrion)
   Genes: (100756723) or (100760312) or (100774512) or (100755987)

67. cytidylate kinase (CMP),mitochondrial (CYTK1m), EC 2.7.4.14, 2.7.4.25
   ATP(4-) + CMP <=> ADP(3-) + CDP  (mitochondrion)
   Genes: 100754791

68. UMP Kinase, mitochondrial (UMPKm), EC 2.7.4.14, 2.7.4.22, 2.7.4.4
   ATP(4-) + UMP(2-) <=> ADP(3-) + UDP  (mitochondrion)
   Genes: 100754791

69. uridylate kinase (dUMP), mitochondrial (URIDK2m), EC 2.7.4.13, 2.7.4.4, 2.7.4.9
   ATP(4-) + dUMP <=> ADP(3-) + dUDP  (mitochondrion)
   Genes: 100754791

70. adentylate kinase (GTP) (ADK3m), EC 2.7.4.10, 2.7.4.4
   AMP(2-) + GTP <=> ADP(3-) + GDP  (mitochondrion)
   Genes: 100760312

71. nucleoside-diphosphate kinase (ATP:dIDP), mitochondrial (NDPK10m), EC 2.7.4.6
   ATP(4-) + dIDP; 2'-deoxyinosine-5'-diphosphate(3-) <=> ADP(3-) + dITP(4-)  (mitochondrion)
   Genes: 100757593

72. nucleoside-diphosphate kinase (ATP:GDP), mitochondrial (NDPK1m), EC 2.7.4.6
   ATP(4-) + GDP <=> ADP(3-) + GTP  (mitochondrion)
   Genes: 100757593

73. nucleoside-diphosphate kinase (ATP:UDP), mitochondrial (NDPK2m), EC 2.7.4.6
   ATP(4-) + UDP <=> ADP(3-) + UTP  (mitochondrion)
   Genes: 100757593

74. nucleoside-diphosphate kinase (ATP:CDP), mitochondrial (NDPK3m), EC 2.7.4.6
   ATP(4-) + CDP <=> ADP(3-) + CTP  (mitochondrion)
   Genes: 100757593

75. nucleoside-diphosphate kinase (ATP:dTDP), mitochondrial (NDPK4m), EC 2.7.4.6
   ATP(4-) + dTDP <=> ADP(3-) + dTTP  (mitochondrion)
   Genes: 100757593

76. nucleoside-diphosphate kinase (ATP:dGDP), mitochondrial (NDPK5m), EC 2.7.4.6
   ATP(4-) + dGDP <=> ADP(3-) + dGTP  (mitochondrion)
   Genes: 100757593

77. nucleoside-diphosphate kinase (ATP:dUDP), mitochondrial (NDPK6m), EC 2.7.4.6
   ATP(4-) + dUDP <=> ADP(3-) + dUTP  (mitochondrion)
   Genes: 100757593

78. nucleoside-diphosphate kinase (ATP:dCDP), mitochondrial (NDPK7m), EC 2.7.4.6
   ATP(4-) + dCDP <=> ADP(3-) + dCTP  (mitochondrion)
   Genes: 100757593

79. nucleoside-diphosphate kinase (ATP:dADP), mitochondrial (NDPK8m), EC 2.7.4.6
   ATP(4-) + dADP <=> ADP(3-) + dATP  (mitochondrion)
   Genes: 100757593

80. nucleoside-diphosphate kinase (ATP:IDP), mitochondrial (NDPK9m), EC 2.7.4.6
   ATP(4-) + IDP(3-) <=> ADP(3-) + ITP(3-)  (mitochondrion)
   Genes: 100757593

81. guanylate kinase (GMP:ATP), mitochondrial (GK1m), EC 2.7.4.8
   ATP(4-) + GMP(3-) <=> ADP(3-) + GDP  (mitochondrion)

82. deoxyguanylate kinase (dGMP:dATP) (mitochondrial) (DGK2m)
   dATP + dGMP <=> dADP + dGDP  (mitochondrion)

83. dUTP diphosphatase (DUTPDPm), EC 3.6.1.-, 3.6.1.23, 3.6.1.9
   H2O + dUTP => H+ + Diphosphate(3-) + dUMP  (mitochondrion)
   Genes: 100761578

84. 5'-nucleotidase (dUMP),mitochondrial (NTD1m), EC 3.1.3.5, 3.1.3.89
   H2O + dUMP => Deoxyuridine + phosphate  (mitochondrion)
   Genes: 100767091

85. deoxyuridine kinase (ATP:Deoxyuridine), mitochondrial (DURIK1m), EC 2.7.1.145, 2.7.1.21
   ATP(4-) + Deoxyuridine => H+ + ADP(3-) + dUMP  (mitochondrion)
   Genes: 100766785

86. Ap4A hydrolase, asymmetrically (AP4AH1), EC 3.6.1.17, 3.6.1.61
   H2O + P(1),P(4)-bis(5'-adenosyl) tetraphosphate(4-) => 2 H+ + ATP(4-) + AMP(2-)  (cytosol)
   Genes: 100769146

87. adenylate cyclase (ADNCYC), EC 4.6.1.1
   ATP(4-) => Diphosphate(3-) + 3',5'-cyclic AMP(1-)  (cytosol)
   Genes: (100764561) or (100773811) or (100770498) or (103158658) or (100768998) or (100765958) or (100768368) or (100756132) or (100751372) or (100767272) or (103162985)

88. 3',5'-cyclic-nucleotide phosphodiesterase (PDE1), EC 3.1.4.17, 3.1.4.53
   H2O + 3',5'-cyclic AMP(1-) => H+ + AMP(2-)  (cytosol)
   Genes: (100689193) or (100750420) or (100751551) or (100753277) or (100754362) or (100755939) or (100756511) or (100759696) or (100759944) or (100760222) or (100762910) or (100770327) or (100774584) or (100774886) or (100774969) or (100775064)

89. adenylyl-sulfate kinase (ADSK), EC 2.7.1.25
   ATP(4-) + 5'-adenylyl sulfate(2-) => H+ + 3'-Phosphoadenosine 5'-phosphosulfate; (2R,3S,4R,5R)-5-(6-amino-9H-purin-9-yl)-4-hydroxy-2-({[(sulfonatooxy)phosphinato]oxy}methyl)oxolan-3-yl phosphate + ADP(3-)  (cytosol)
   Genes: (100762413) or (100764888)

90. 3',5'-bisphosphate nucleotidase (paps) (BPNT2), EC 3.1.3.7
   H2O + 3'-Phosphoadenosine 5'-phosphosulfate; (2R,3S,4R,5R)-5-(6-amino-9H-purin-9-yl)-4-hydroxy-2-({[(sulfonatooxy)phosphinato]oxy}methyl)oxolan-3-yl phosphate => phosphate + 5'-adenylyl sulfate(2-)  (cytosol)
   Genes: 100774047

91. ATPcytidine 5-phosphotransferase (CYTDK1), EC 2.7.1.213, 2.7.1.48
   ATP(4-) + Cytidine => H+ + ADP(3-) + CMP  (cytosol)
   Genes: (100754740) or (100760992)

92. deoxyadenosine kinase (DADNK), EC 2.7.1.145, 2.7.1.74, 2.7.1.76
   ATP(4-) + 2-deoxyadenosine => H+ + ADP(3-) + dAMP(2-)  (cytosol)
   Genes: 100736551

93. 5'-nucleotidase (dAMP) (NTD6), EC 3.1.3.5, 3.1.3.89
   H2O + dAMP(2-) => phosphate + 2-deoxyadenosine  (cytosol)
   Genes: (100757075) or (100765193)

94. Deoxyadenosine deaminase (DADA), EC 3.5.4.4
   H+ + H2O + 2-deoxyadenosine => Ammonium + Deoxyinosine  (cytosol)
   Genes: 100756254

95. deoxyuridine kinase (ATP:Deoxyuridine) (DURIK1), EC 2.7.1.145, 2.7.1.21
   ATP(4-) + Deoxyuridine => H+ + ADP(3-) + dUMP  (cytosol)
   Genes: (100689285) or (100766785)

96. sulfate adenylyltransferase (SADT), EC 2.7.7.4
   H+ + ATP(4-) + sulfate => Diphosphate(3-) + 5'-adenylyl sulfate(2-)  (cytosol)
   Genes: (100762413) or (100764888)

97. thymidine kinase (ATP:thymidine) (TMDK1), EC 2.7.1.145, 2.7.1.21
   ATP(4-) + Thymidine => H+ + ADP(3-) + dTMP  (cytosol)
   Genes: (100689285) or (100766785)

98. ATP:deoxyguanosine 5-phosphotransferase Purine metabolism EC:2.7.1.113 (r0456)
   ATP(4-) + Deoxyguanosine => H+ + ADP(3-) + dGMP  (cytosol)

99. 5'-nucleotidase (dGMP) (NTD8), EC 3.1.3.5, 3.1.3.89
   H2O + dGMP => phosphate + Deoxyguanosine  (cytosol)
   Genes: (100757075) or (100765193)

100. ATP diphosphohydrolase (ATPH1e), EC 3.6.1.5
   2 H2O + ATP(4-) => 2 H+ + 2 phosphate + AMP(2-)  (extracellular space)
   Genes: (100772668) or (100771642) or (100751454) or (100762593) or (100765414)

101. 5'-nucleotidase (AMP), extracellular (NTD7e), EC 3.1.3.5
   H2O + AMP(2-) => adenosine + phosphate  (extracellular space)
   Genes: 100759374

102. ATP diphosphohydrolase (ATPH2e), EC 3.1.3, 3.1.3.2, 3.6.1.15
   H2O + ADP(3-) => H+ + phosphate + AMP(2-)  (extracellular space)
   Genes: (100772668) or (100771642) or (100751454) or (100762593) or (100765414)

103. cytidine deaminase, nuclear (CYTDn), EC 3.5.4.5
   H+ + H2O + Cytidine => Uridine + Ammonium  (nucleus)
   Genes: 100689250

104. cytidylate kinase (CMP),nuclear (CYTK1n), EC 2.7.4.14, 2.7.4.25
   ATP(4-) + CMP <=> ADP(3-) + CDP  (nucleus)
   Genes: (100758717) or (100752880) or (100768838) or (100767050)

105. cytidylate kinase (dCMP),nuclear (CYTK2n), EC 2.7.4.13, 2.7.4.14, 2.7.4.25
   ATP(4-) + dCMP <=> ADP(3-) + dCDP  (nucleus)
   Genes: (100758717) or (100752880) or (100768838) or (100767050)

106. UMP kinase, nuclear (UMPKn), EC 2.7.4.14, 2.7.4.22, 2.7.4.4
   ATP(4-) + UMP(2-) <=> ADP(3-) + UDP  (nucleus)
   Genes: 100758717

107. Deoxycytidine kinase, nuclear (ATP) (DCK1n), EC 2.7.1.145, 2.7.1.213, 2.7.1.74
   ATP(4-) + 2'-deoxycytidine <=> H+ + ADP(3-) + dCMP  (nucleus)
   Genes: 100751299

108. nucleoside-diphosphate kinase (ATP:dIDP), nuclear (NDPK10n), EC 2.7.4.6
   ATP(4-) + dIDP; 2'-deoxyinosine-5'-diphosphate(3-) <=> ADP(3-) + dITP(4-)  (nucleus)
   Genes: 100765914 and 100765627

109. nucleoside-diphosphate kinase (ATP:GDP), nuclear (NDPK1n), EC 2.7.4.6
   ATP(4-) + GDP <=> ADP(3-) + GTP  (nucleus)
   Genes: 100765914 and 100765627

110. nucleoside-diphosphate kinase (ATP:UDP), nuclear (NDPK2n), EC 2.7.4.6
   ATP(4-) + UDP <=> ADP(3-) + UTP  (nucleus)
   Genes: 100765914 and 100765627

111. nucleoside-diphosphate kinase (ATP:CDP),nuclear (NDPK3n), EC 2.7.4.6
   ATP(4-) + CDP <=> ADP(3-) + CTP  (nucleus)
   Genes: 100765914 and 100765627

112. nucleoside-diphosphate kinase (ATP:dTDP), nuclear (NDPK4n), EC 2.7.4.6
   ATP(4-) + dTDP <=> ADP(3-) + dTTP  (nucleus)
   Genes: 100765914 and 100765627

113. nucleoside-diphosphate kinase (ATP:dGDP), nuclear (NDPK5n), EC 2.7.4.6
   ATP(4-) + dGDP <=> ADP(3-) + dGTP  (nucleus)
   Genes: 100765914 and 100765627

114. nucleoside-diphosphate kinase (ATP:dUDP), nuclear (NDPK6n), EC 2.7.4.6
   ATP(4-) + dUDP <=> ADP(3-) + dUTP  (nucleus)
   Genes: 100765914 and 100765627

115. nucleoside-diphosphate kinase (ATP:dCDP), nuclear (NDPK7n), EC 2.7.4.6
   ATP(4-) + dCDP <=> ADP(3-) + dCTP  (nucleus)
   Genes: 100765914 and 100765627

116. nucleoside-diphosphate kinase (ATP:dADP), nuclear (NDPK8n), EC 2.7.4.6
   ATP(4-) + dADP <=> ADP(3-) + dATP  (nucleus)
   Genes: 100765914 and 100765627

117. nucleoside-diphosphate kinase (ATP:IDP), nuclear (NDPK9n), EC 2.7.4.6
   ATP(4-) + IDP(3-) <=> ADP(3-) + ITP(3-)  (nucleus)
   Genes: 100765914 and 100765627

118. cytidylate kinase (dCMP,dATP),nuclear (CYTK13n)
   dATP + dCMP <=> dADP + dCDP  (nucleus)
   Genes: 100758717

119. cytidylate kinase (CMP,dATP),nuclear (CYTK8n)
   dATP + CMP <=> dADP + CDP  (nucleus)
   Genes: 100758717

120. cytidylate kinase (CMP,dGTP),nuclear (CYTK10n)
   CMP + dGTP <=> dGDP + CDP  (nucleus)
   Genes: 100758717

121. cytidylate kinase (dCMP,CTP),nuclear (CYTK5n)
   dCMP + CTP <=> CDP + dCDP  (nucleus)
   Genes: 100758717

122. cytidylate kinase (CMP),nuclear (CYTK3n)
   CMP + GTP <=> CDP + GDP  (nucleus)
   Genes: (100758717) or (100752880) or (100761703) or (100767050)

123. cytidylate kinase (CMP,CTP),nuclear (CYTK6n)
   CMP + CTP <=> 2 CDP  (nucleus)
   Genes: 100758717

124. cytidylate kinase (CMP,UTP),nuclear (CYTK7n)
   UTP + CMP <=> CDP + UDP  (nucleus)
   Genes: 100758717

125. cytidylate kinase (CMP,dCTP),nuclear (CYTK9n)
   CMP + dCTP <=> CDP + dCDP  (nucleus)
   Genes: 100758717

126. UMP kinase (CTP),nuclear (UMPK2n)
   CTP + UMP(2-) <=> CDP + UDP  (nucleus)
   Genes: 100758717

127. cytidylate kinase (dCMP,dGTP),nuclear (CYTK11n)
   dGTP + dCMP <=> dGDP + dCDP  (nucleus)
   Genes: 100758717

128. cytidylate kinase (dCMP,dCTP),nuclear (CYTK12n)
   dCMP + dCTP <=> 2 dCDP  (nucleus)
   Genes: 100758717

129. cytidylate kinase (dCMP,CTP),nuclear (CYTK14n)
   UTP + dCMP <=> dCDP + UDP  (nucleus)
   Genes: 100758717

130. cytidylate kinase (dCMP,GTP),nuclear (CYTK4n)
   dCMP + GTP <=> dCDP + GDP  (nucleus)
   Genes: (100758717) or (100761703) or (100767050)

131. UMP kinase (dCTP),nuclear (UMPK6n)
   dCTP + UMP(2-) <=> dCDP + UDP  (nucleus)
   Genes: 100758717

132. UMP kinase (dGTP),nuclear (UMPK7n)
   dGTP + UMP(2-) <=> dGDP + UDP  (nucleus)
   Genes: 100758717

133. UMP kinase (dATP),nuclear (UMPK5n)
   dATP + UMP(2-) <=> dADP + UDP  (nucleus)
   Genes: 100758717

134. dUTP diphosphatase, nuclear (DUTPDPn), EC 3.6.1.-, 3.6.1.23, 3.6.1.9
   H2O + dUTP => H+ + Diphosphate(3-) + dUMP  (nucleus)
   Genes: 100761578

135. UMP kinase (UTP),nuclear (UMPK3n)
   UTP + UMP(2-) <=> 2 UDP  (nucleus)
   Genes: 100758717

136. Deoxycytidine kinase, nuclear (UTP) (DCK2n), EC 2.7.1.74
   UTP + 2'-deoxycytidine <=> H+ + dCMP + UDP  (nucleus)
   Genes: 100751299

137. deoxyadenosine kinase, nuclear (DADNKn), EC 2.7.1.145, 2.7.1.74, 2.7.1.76
   ATP(4-) + 2-deoxyadenosine => H+ + ADP(3-) + dAMP(2-)  (nucleus)
   Genes: 100736551

138. deoxyuridine phosphorylase (DURIPP), EC 2.4.2.1, 2.4.2.2, 2.4.2.3
   phosphate + Deoxyuridine <=> Uracil + 2-Deoxy-D-ribose 1-phosphate  (cytosol)
   Genes: 100758277

139. guanylate cyclase (GUACYC), EC 4.6.1.1, 4.6.1.2
   GTP => Diphosphate(3-) + 3',5'-cyclic GMP(1-)  (cytosol)
   Genes: (100750501) or (100752423) or (100754759) or (100755503) or (100757969) or (100772356) or (100774587) or ((100769238 or 100768699) and (100772822 or 100752832))

140. 3',5'-cyclic-nucleotide phosphodiesterase (PDE4), EC 3.1.4.17, 3.1.4.35
   H2O + 3',5'-cyclic GMP(1-) => H+ + GMP(3-)  (cytosol)
   Genes: (100689193) or (100750420) or (100751551) or (100755315) or (100756511) or (100765436) or (100762910) or (100774584) or (100774969) or (100775064) or (((100766007 and 100762641) or 100752813) and 100764811 and 100762580)

141. nucleoside-diphosphatase (IDP), extracellular (NDP10ex), EC 3.6.1.5, 3.6.1.6, 3.6.1.64
   H2O + IDP(3-) => H+ + phosphate + IMP  (extracellular space)
   Genes: 100767250

142. nucleoside-diphosphatase (GDP), extracellular (NDP3ex), EC 3.6.1.42, 3.6.1.5, 3.6.1.6
   H2O + GDP => H+ + phosphate + GMP(3-)  (extracellular space)
   Genes: 100767250

143. 5'-nucleotidase (GMP), extracellular (NTD9e), EC 3.1.3.5
   H2O + GMP(3-) => Guanosine + phosphate  (extracellular space)
   Genes: 100759374

144. nucleoside-diphosphatase (UDP), extracellular (NDP7ex), EC 3.1.3.2, 3.6.1.5, 3.6.1.6
   H2O + UDP => H+ + phosphate + UMP(2-)  (extracellular space)
   Genes: 100767250

145. 5'-nucleotidase (UMP), extracellular (NTD2e), EC 3.1.3.5
   H2O + UMP(2-) => phosphate + Uridine  (extracellular space)

146. nucleoside-diphosphatase (UTP), extracellular (NDP8ex), EC 3.1.3.2, 3.6.1.15, 3.6.1.39
   H2O + UTP => H+ + phosphate + UDP  (extracellular space)
   Genes: 100767250

147. 5'-nucleotidase (UMP), mitochondrial (NTD2m), EC 3.1.3.5
   H2O + UMP(2-) => phosphate + Uridine  (mitochondrion)
   Genes: 100767091

148. 5'-nucleotidase (CMP), extracellular (NTD4e), EC 3.1.3.5, 3.1.3.91
   H2O + CMP => Cytidine + phosphate  (extracellular space)

149. nucleoside-triphosphatase (GTP) (NTP3e), EC 3.6.1.15, 3.6.1.5, 3.6.5.1
   H2O + GTP => H+ + phosphate + GDP  (extracellular space)
   Genes: (100767250) or (100763065)

150. Nucleoside triphosphate pyrophosphorylase (xtp) (NTPP11), EC 3.6.1.-, 3.6.1.66
   H2O + XTP => H+ + Diphosphate(3-) + Xanthosine 5'-phosphate  (cytosol)
   Genes: 100768122

151. 3',5'-cyclic-nucleotide phosphodiesterase,Golgi (PDE1g), EC 3.1.4.17, 3.1.4.53
   H2O + 3',5'-cyclic AMP(1-) => H+ + AMP(2-)  (Golgi apparatus)
   Genes: 100751551

152. 3',5'-cyclic-nucleotide phosphodiesterase, Golgi (PDE4g), EC 3.1.4.17, 3.1.4.35
   H2O + 3',5'-cyclic GMP(1-) => H+ + GMP(3-)  (Golgi apparatus)
   Genes: 100751551

153. 3',5'-cyclic-nucleotide phosphodiesterase, Nucleus (PDE4n)
   H2O + 3',5'-cyclic GMP(1-) => H+ + GMP(3-)  (nucleus)
   Genes: 100765436

154. sulfate adenylyltransferase, nuclear (SADTn), EC 2.7.7.4
   H+ + ATP(4-) + sulfate => Diphosphate(3-) + 5'-adenylyl sulfate(2-)  (nucleus)
   Genes: (100762413) or (100764888)

155. adenylyl-sulfate kinase, nuclear (ADSKn), EC 2.7.1.25
   ATP(4-) + 5'-adenylyl sulfate(2-) => H+ + ADP(3-) + 3'-Phosphoadenosine 5'-phosphosulfate; (2R,3S,4R,5R)-5-(6-amino-9H-purin-9-yl)-4-hydroxy-2-({[(sulfonatooxy)phosphinato]oxy}methyl)oxolan-3-yl phosphate  (nucleus)
   Genes: (100762413) or (100764888)

156. thioredoxin reductase (NADPH) (TRDRm), EC 1.6.4.5, 1.8.1.9
   H+ + NADPH(-4) + Oxidized thioredoxin => NADP(-3) + Reduced thioredoxin  (mitochondrion)
   Genes: 100770343

157. UMP kinase (GTP),nuclear (UMPK4n)
   GTP + UMP(2-) <=> UDP + GDP  (nucleus)
   Genes: 100758717

158. ADPglucose diphosphatase (ADPGLC), EC 3.6.1.13, 3.6.1.21, 3.6.1.9
   H2O + ADP alpha-D-glucoside(2-) => 2 H+ + AMP(2-) + D-Glucose 1-phosphate  (cytosol)
   Genes: 100772118

159. ADPmannose diphosphatase (ADPMAN), EC 3.6.1.21
   H2O + ADPmannose => 2 H+ + AMP(2-) + D-Mannose 1-phosphate  (cytosol)
   Genes: 100772118

160. 3',5'-bisphosphate nucleotidase (BPNT), EC 3.1.3.7, 3.1.3.97
   H2O + adenosine 3',5'-bismonophosphate(4-) => phosphate + AMP(2-)  (cytosol)
   Genes: 100774047

161. Deoxyadenosine deaminase, extracellular (DADAe), EC 3.5.4.4
   H+ + H2O + 2-deoxyadenosine => Ammonium + Deoxyinosine  (extracellular space)
   Genes: 100756254

162. deoxycytidine deaminase, nuclear (DCYTDn), EC 3.5.4.5
   H+ + H2O + 2'-deoxycytidine => Ammonium + Deoxyuridine  (nucleus)
   Genes: 100689250

163. deoxyguanosine kinase (DGNSKm), EC 2.7.1.113, 2.7.1.145, 2.7.1.74
   ATP(4-) + Deoxyguanosine => H+ + ADP(3-) + dGMP  (mitochondrion)
   Genes: 100769222

164. nucleoside-diphosphatase (UDP), Golgi apparatus (NDP7g), EC 3.1.3.2, 3.6.1.5, 3.6.1.6
   UDP + H2O => H+ + UMP(2-) + phosphate  (Golgi apparatus)
   Genes: 100771637

165. adenosine kinase, mitochondrial (ADNK1m), EC 2.7.1.20, 2.7.1.74
   ATP(4-) + adenosine => H+ + AMP(2-) + ADP(3-)  (mitochondrion)

166. cytidine kinase (ATP), mitochondrial (CYTDK2m), EC 2.7.1.213, 2.7.1.48
   ATP(4-) + Cytidine => H+ + ADP(3-) + CMP  (mitochondrion)

167. guanosine kinase (mitochondrial) (GSNKm), EC 2.7.1.73
   ATP(4-) + Guanosine => H+ + ADP(3-) + GMP(3-)  (mitochondrion)

168. insosine kinase, mitochondrial (INSKm), EC 2.7.1.73
   ATP(4-) + Inosine => H+ + ADP(3-) + IMP  (mitochondrion)

169. nucleoside-diphosphatase (UDP), endoplasmic reticulum (NDP7er), EC 3.1.3.2, 3.6.1.5, 3.6.1.6
   H2O + UDP => H+ + phosphate + UMP(2-)  (endoplasmic reticulum)

170. Xanthine:NAD+ oxidoreductase Purine metabolism EC:1.17.1.4 (r0394)
   NAD(1-) + H2O + hypoxanthine => H+ + NADH(2-) + Xanthine  (cytosol)

171. 5'-nucleotidase (dTMP), mitochondrial (NTD5m), EC 3.1.3.35, 3.1.3.5, 3.1.3.89
   H2O + dTMP => phosphate + Thymidine  (mitochondrion)
   Genes: 100767091

172. thymidine kinase (ATP:thymidine) (TMDK1m), EC 2.7.1.145, 2.7.1.21
   ATP(4-) + Thymidine => H+ + ADP(3-) + dTMP  (mitochondrion)
   Genes: 100766785